Cardiolipin Biosynthesis CL(14:0/15:0/18:3(9Z,12Z,15Z)/22:1(13Z)) (SMP0096501, PW097524)

Organism: Drosophila melanogaster
Category: Metabolic

Description:
Cardiolipin (CL) is an important component of the inner mitochondrial membrane where it constitutes about 20% of the total lipid composition. It is essential for the optimal function of numerous enzymes that are involved in mitochondrial energy metabolism (Wikipedia). Cardiolipin biosynthesis occurs mainly in the mitochondria, but there also exists an alternative synthesis route for CDP-diacylglycerol that takes place in the endoplasmic reticulum. This second route may supplement this pathway. All membrane-localized enzymes are coloured dark green in the image. First, dihydroxyacetone phosphate (or glycerone phosphate) from glycolysis is used by the cytosolic enzyme glycerol-3-phosphate dehydrogenase [NAD(+)] to synthesize sn-glycerol 3-phosphate. Second, the mitochondrial outer membrane enzyme glycerol-3-phosphate acyltransferase esterifies an acyl-group to the sn-1 position of sn-glycerol 3-phosphate to form 1-acyl-sn-glycerol 3-phosphate (lysophosphatidic acid or LPA). Third, the enzyme 1-acyl-sn-glycerol-3-phosphate acyltransferase converts LPA into phosphatidic acid (PA or 1,2-diacyl-sn-glycerol 3-phosphate) by esterifying an acyl-group to the sn-2 position of the glycerol backbone. PA is then transferred to the inner mitochondrial membrane to continue cardiolipin synthesis. Fourth, magnesium-dependent phosphatidate cytidylyltransferase catalyzes the conversion of PA into CDP-diacylglycerol. Fifth, CDP-diacylglycerol--glycerol-3-phosphate 3-phosphatidyltransferase synthesizes phosphatidylglycerophosphate (PGP). Sixth, phosphatidylglycerophosphatase and protein-tyrosine phosphatase dephosphorylates PGP to form phosphatidylglycerol (PG). Last, cardiolipin synthase catalyzes the synthesis of cardiolipin by transferring a phosphatidyl group from a second CDP-diacylglycerol to PG. It requires a divalent metal cation cofactor.

Proteins:
Phosphatidate cytidylyltransferase (CdsA-RA, B6IDT4); BcDNA.GH07066 (mino, Q9Y137); 1-acyl-sn-glycerol-3-phosphate acyltransferase (Agpat1, Q9VYJ4); Glycerol-3-phosphate dehydrogenase [NAD(+)], cytoplasmic (Gpdh, Q9VML0); CDP-diacylglycerol--glycerol-3-phosphate 3-phosphatidyltransferase (PL D, Q9VE36); Phosphatidylglycerophosphatase and protein-tyrosine phosphatase 1 (PTPMT1, Q9VCI6); Probable cardiolipin synthase (CMP-forming) (CLS, Q9VBN4)

Metabolites:
CDP-DG(14:0/15:0); CDP-DG(18:3(9Z,12Z,15Z)/22:1(13Z)); CL(14:0/15:0/18:3(9Z,12Z,15Z)/22:1(13Z)); Coenzyme A; Cytidine monophosphate; Cytidine triphosphate; Dihydroxyacetone phosphate; Glycerol 3-phosphate; Hydrogen Ion; LPA(14:0/0:0); NAD; NADH; PA(14:0/15:0); PG(14:0/15:0); PGP(14:0/15:0); Pentadecanoyl-CoA; Phosphate; Pyrophosphate; Tetradecanoyl-CoA; Water

Steps:
1. NADH + Dihydroxyacetone phosphate + Hydrogen Ion => NAD + Glycerol 3-phosphate; enzyme: Glycerol-3-phosphate dehydrogenase [NAD(+)], cytoplasmic (Gpdh)
2. Tetradecanoyl-CoA + Glycerol 3-phosphate => Coenzyme A + LPA(14:0/0:0); enzyme: BcDNA.GH07066 (mino)
3. Pentadecanoyl-CoA + LPA(14:0/0:0) => Coenzyme A + PA(14:0/15:0); enzyme: 1-acyl-sn-glycerol-3-phosphate acyltransferase (Agpat1)
4. Transport: PA(14:0/15:0) [Mitochondrial Outer Membrane] => PA(14:0/15:0) [Mitochondrial Inner Membrane]
5. Cytidine triphosphate + PA(14:0/15:0) => CDP-DG(14:0/15:0) + Pyrophosphate; enzyme: Phosphatidate cytidylyltransferase (CdsA-RA); EC 2.7.7.41
6. CDP-DG(14:0/15:0) + Glycerol 3-phosphate => Cytidine monophosphate + PGP(14:0/15:0); enzyme: CDP-diacylglycerol--glycerol-3-phosphate 3-phosphatidyltransferase (PL D); EC 2.7.8.5
7. Water + PGP(14:0/15:0) => PG(14:0/15:0) + Phosphate; enzyme: Phosphatidylglycerophosphatase and protein-tyrosine phosphatase 1 (PTPMT1)
8. CDP-DG(18:3(9Z,12Z,15Z)/22:1(13Z)) + PG(14:0/15:0) => Cytidine monophosphate + CL(14:0/15:0/18:3(9Z,12Z,15Z)/22:1(13Z)); enzyme: Probable cardiolipin synthase (CMP-forming) (CLS)

Linked pathways:
Glycolysis via Dihydroxyacetone phosphate